iNbom (maureencarey/paradigm), a genome-scale metabolic model of an organism or community that the file does not name: subsystems with one or two reactions
The model file names no subsystems; reactions are grouped by the subsystem or pathway that their identifiers have in BiGG, VMH, KEGG or MetaCyc, so a group may be only a fragment of its pathway.

Alternate Carbon
- Trans-Aconitate + S-Adenosyl-L-methionine → E-3-carboxy-2-pentenedioate 6-methyl ester + S-Adenosyl-L-homocysteine in the cytoplasm. Trans-aconitate methyltransferase (EC 2.1.1.144), no gene assigned.

Biomass and maintenance functions
- ATP + H2O → ADP + H+ + Phosphate in the cytoplasm. Nucleoside-triphosphatase (ATP) (EC 3.6.3.3, 3.6.3.38, 3.6.3.28, 3.6.3.21, 3.6.3.32, 3.6.3.34, 3.6.3.31, 3.6.3.20, 3.6.3.47, 3.6.3.41, 3.6.4.3, 3.6.4.7, 3.6.3.51, 3.6.4.1, 3.6.4.11, 3.6.3.6, 3.6.3.26, 3.6.3.7, 3.6.3.4, 3.6.3.49, 3.6.4.6, 3.6.4.9, 3.6.3.11, 3.6.1.3, 3.6.3.22, 3.6.3.5, 3.6.3.29, 3.6.3.18, 3.6.3.42, 3.6.3.17, 3.6.3.44, 3.6.3.19, 3.6.3.2, 3.6.3.25, 3.6.3.14, 3.6.4.8, 3.6.3.43, 3.6.3.30, 3.6.3.23, 3.6.3.8, 3.6.3.37, 3.6.3.15, 3.6.3.48, 3.6.3.36, 3.6.3.12, 3.6.4.4, 3.6.3.27, 3.6.3.24, 3.6.3.52, 3.6.3.1, 3.6.4.5, 3.6.3.54, 3.6.3.39, 3.6.1.8, 3.6.4.13, 3.6.3.10, 3.6.3.16, 3.6.1.15, 3.6.1.5, 3.6.4.2, 3.6.3.33, 3.6.3.50, 3.6.3.35, 3.6.4.12, 3.6.3.9, 3.6.3.40, 3.6.4.10, 3.6.3.53, 3.6.3.46), no gene assigned.
- ATP + H2O → ADP + H+ + Phosphate in the cytoplasm. ATP maintenance requirement (EC 3.6.3.3, 3.6.3.38, 3.6.3.28, 3.6.3.21, 3.6.3.32, 3.6.3.34, 3.6.3.31, 3.6.3.20, 3.6.3.47, 3.6.3.41, 3.6.4.3, 3.6.4.7, 3.6.3.51, 3.6.4.1, 3.6.4.11, 3.6.3.6, 3.6.3.26, 3.6.3.7, 3.6.3.4, 3.6.3.49, 3.6.4.6, 3.6.4.9, 3.6.3.11, 3.6.1.3, 3.6.3.22, 3.6.3.5, 3.6.3.29, 3.6.3.18, 3.6.3.42, 3.6.3.17, 3.6.3.44, 3.6.3.19, 3.6.3.2, 3.6.3.25, 3.6.3.14, 3.6.4.8, 3.6.3.43, 3.6.3.30, 3.6.3.23, 3.6.3.8, 3.6.3.37, 3.6.3.15, 3.6.3.48, 3.6.3.36, 3.6.3.12, 3.6.4.4, 3.6.3.27, 3.6.3.24, 3.6.3.52, 3.6.3.1, 3.6.4.5, 3.6.3.54, 3.6.3.39, 3.6.1.8, 3.6.4.13, 3.6.3.10, 3.6.3.16, 3.6.1.15, 3.6.1.5, 3.6.4.2, 3.6.3.33, 3.6.3.50, 3.6.3.35, 3.6.4.12, 3.6.3.9, 3.6.3.40, 3.6.4.10, 3.6.3.53, 3.6.3.46), encoded by NBO_20g0014 or NBO_33g0018 or NBO_76g0015 or NBO_376gi002 or NBO_514g0009 or NBO_1084g0001.

Aminosugars metabolism
- Acetyl-CoA + D-Glucosamine 6-phosphate → N-Acetyl-D-glucosamine 6-phosphate + CoA + H+ in the cytoplasm. N acetylglucosamine 6 phosphate synthase (EC 2.3.1.4), no gene assigned.
- N-Acetyl-D-glucosamine 6-phosphate → N-Acetyl-D-glucosamine 1-phosphate in the cytoplasm. Phosphoacetylglucosamine mutase (EC 5.4.2.3), no gene assigned.

Arabinose Metabolism
- D Arabinose + NADP+ → D Arabinono 1 4 lactone + H+ + NADPH in the cytoplasm. D arabinose 1 dehydrogenase  NADP (EC 1.1.1.117), no gene assigned.
- D Arabinose + NAD+ → D Arabinono 1 4 lactone + H+ + NADH in the cytoplasm. ARAB1D1 (EC 1.1.1.117, 1.1.1.116), no gene assigned.

Teichoic acid biosynthesis
- CTP + Glycerol 3-phosphate + H+ → CDPglycerol + Diphosphate in the cytoplasm. Glycerol-3-phosphate cytidylyltransferase (EC 2.7.7.39), no gene assigned.

Raffinose Metabolism
- H2O + Raffinose → D-Fructose + Melibiose in the cytoplasm. Raffinose hydrolyzing enzyme (EC 3.2.1.26), no gene assigned.

Gluconeogenesis
- H+ + Lipoamide + Pyruvate → S-Acetyldihydrolipoamide + CO2 in the cytoplasm. Pyruvate dehydrogenase (lipoamide) (EC 1.2.4.1), no gene assigned.

Aromatic Acid Breakdown
- Hydrogen + O2 + Phenylacetyl-CoA → 2 3 Dihydroxy 2 3 dihydrophenylacetyl CoA in the cytoplasm. Phenylacetyl CoA oxygenase/reductase, no gene assigned.
- H2O + Phenylacetyl-CoA → CoA + Phenylacetic acid in the cytoplasm. Phenylacetyl CoA thioesterase (EC 3.1.2.-, 3.1.2.23, 3.1.2.20), encoded by NBO_15g0004 or NBO_1225g0001.

ATP-driven transport
- L-Arginine [extracellular] + ATP [cytoplasm] + H2O [cytoplasm] → ADP [cytoplasm] + L-Arginine [cytoplasm] + H+ [cytoplasm] + Phosphate [cytoplasm]. L-arginine transport via ABC system (EC 3.6.3.21), no gene assigned.

Amino sugar and nucleotide sugar metabolism
- D-Glucosamine 6-phosphate + H2O → Beta-D-Fructose 6-phosphate + Ammonium in the cytoplasm. D-glucosamine-6-phosphate aminohydrolase (ketol isomerizing) (EC 3.5.99.6), no gene assigned.
- Beta-D-Fructose 6-phosphate + L-Glutamine → D-Glucosamine 6-phosphate + L-Glutamate in the cytoplasm. L-glutamine:D-fructose-6-phosphate isomerase (deaminating) (EC 2.6.1.16), no gene assigned.

Drug metabolism - other enzymes
- Oxidized flavoprotein (cytochrome P-450) + H+ + NADPH → Reduced flavoprotein (cytochrome P-450) + NADP+ in the cytoplasm. Cytochrome P-450 reductase, cytosol (EC 1.6.2.4), no gene assigned.

Benzoate degradation
- CoA + 3-Oxoadipyl-CoA → Acetyl-CoA + Succinyl-CoA in the cytoplasm. 3-oxoadipyl-CoA thiolase (EC 2.3.1.16, 2.3.1.174), no gene assigned.

ROS Detoxification
- 2 H+ + 2 Superoxide anion → Hydrogen peroxide + O2 in the cytoplasm. Superoxide dismutase (EC 1.15.1.1), no gene assigned.

Cofactor and Prosthetic Group Metabolism
- Hydrogen peroxide + Reduced thioredoxin → 2 H2O + Oxidized thioredoxin in the cytoplasm. Hydrogen peroxide reductase (thioredoxin) (EC 1.11.1.16, 1.11.1.15), no gene assigned.

Pentose and glucuronate interconversions
- L-Arabinose + H+ + NADPH → L Arabinitol + NADP+ in the cytoplasm. Arabinose reductase (EC 1.1.1.2, 1.1.1.21), no gene assigned.
- H2O + UDP-D-glucuronate → D-Glucuronate + H+ + UDP in the cytoplasm. UDP-glucuronate glucuronohydrolase (EC 2.4.1.17), encoded by NBO_55g0015 or NBO_809g0002.

Riboflavin metabolism
- 2 5 diamino 6 ribitylamino 4 3H pyrimidinone 5 phosphate + H2O + H+ → 5-Amino-6-(5'-phosphoribitylamino)uracil + Ammonium in the cytoplasm. 2 5 diamino 6 ribitylamino 4 3H  pyrimidinone 5  phosphate deaminase, no gene assigned.

Cholesterol metabolism
- CoA + H+ + Hydroxymethylglutaryl CoA C27H39N7O20P3S → Acetoacetyl-CoA + Acetyl-CoA + H2O in the cytoplasm. Hydroxymethylglutaryl CoA synthase (EC 2.3.3.10), no gene assigned.

Xylose Metabolism
- H+ + NADPH + D-Xylose → NADP+ + Xylitol in the cytoplasm. Xylose reductase (EC 1.1.1.21, 1.1.1.307), no gene assigned.

ARG transport
- L-Arginine [extracellular] + Ornithine [cytoplasm] → L-Arginine [cytoplasm] + Ornithine [extracellular]. Arginine/ornithine antiporter, no gene assigned.

Aromatic Compounds Degradation, B Ketoadipate pathway
- Cis,cis-Muconate + H+ → Mucolactone in the cytoplasm. Muconate cycloisomerase (EC 5.5.1.1), no gene assigned.

Pyrimidine metabolism
- H2O + UTP → H+ + Phosphate + UDP in the cytoplasm. Nucleoside-triphosphatase (UTP) (EC 3.1.3.2, 3.6.1.5, 3.6.1.39, 3.6.1.15), no gene assigned.
- H+ + IDP + Phosphoenolpyruvate → ITP + Pyruvate in the cytoplasm. Pyruvate kinase(5) (EC 2.7.1.40), no gene assigned.

Starch and sucrose metabolism
- H2O + Trehalose → 2 D-Glucose in the extracellular. Alpha,alpha-trehalase (EC 3.2.1.28), no gene assigned.
- Alpha-D-glucose 6 phosphate + UDPglucose → H+ + Alpha,alpha'-Trehalose 6-phosphate + UDP in the cytoplasm. UDPglucose:D-glucose-6-phosphate 1-alpha-D-glucosyltransferase (EC 2.4.1.15), no gene assigned.

Energy Metabolism
- 3 ADP [cytoplasm] + 10 H+ [extracellular] + 3 Phosphate [cytoplasm] → 3 ATP [cytoplasm] + 3 H2O [cytoplasm] + 7 H+ [cytoplasm]. ATP synthase (10 protons for three ATP), no gene assigned.

Carbohydrates and related molecules
- L-Arabinose + H+ + NADPH → L Arabinitol + NADP+ in the cytoplasm. Arabinose reductase (EC 1.1.1.2, 1.1.1.21), no gene assigned.

Phosphate and sulfur
- 3 H2O + Hydrogen sulfide + 3 NADP+ → 4 H+ + 3 NADPH + Sulfite in the cytoplasm. Sulfite reductase  NADPH2 (EC 1.8.1.2), no gene assigned.

Complex Alcohol Metabolism
- 2 methylbutyraldehyde + H+ + NADPH → 2 methyl 1 butanol + NADP+ in the cytoplasm. Aldehyde dehydrogenase  2 methylbutanol  NADP (EC 1.1.1.2, 1.1.1.21), no gene assigned.

Other Amino Acid Metabolism
- Glycylpeptide + Tetradecanoyl-CoA (n-C14:0CoA) → CoA + N Tetradecanoylglycylpeptide in the cytoplasm. Glycylpeptide N tetradecanoyltransferase (EC 2.3.1.97), no gene assigned.

Phospholipid Metabolism
- H2O + 0.005 Phosphatidylcholine yeast specific → 0.02 Decanoate (n-C10:0) + 0.06 Dodecanoate (n-C12:0) + 0.5 Sn-Glycero-3-phosphocholine + H+ + 0.27 Hexadecanoate (n-C16:0) + 0.17 Hexadecenoate (n-C16:1) + 0.05 Octadecanoate (n-C18:0) + 0.24 Octadecenoate (n-C18:1) + 0.09 Octadecadienoate n C182 + 0.1 Tetradecanoate (n-C14:0) in the cytoplasm. Phospholipase B  phosphatidylcholine   yeast specific, no gene assigned.

Sphingolipid metabolism
- H+ + Palmitoyl-CoA (n-C16:0CoA) + L-Serine → 3 Dehydrosphinganine + CO2 + CoA in the cytoplasm. Serine C palmitoyltransferase (EC 2.3.1.50), no gene assigned.
- 3 Dehydrosphinganine + H+ + NADPH → NADP+ + Sphinganine in the cytoplasm. 3 Dehydrosphinganine reductase (EC 1.1.1.102), encoded by NBO_4g0009.

Lipid & Cell Wall Metabolism
- CTP + H+ + 0.02 Phosphatidate (Saureus) → 0.02 CDPdiacylglycerol (Saureus) + Diphosphate in the cytoplasm. CDP-Diacylglycerol synthetase (Saureus), no gene assigned.

Phenylalanine metabolism
- Hydrogen + O2 + Phenylacetyl-CoA → 1,2-Dihydroxy-1,2-dihydrophenylacetyl-CoA in the cytoplasm. Phenylacetyl-CoA oxygenase/reductase, no gene assigned.

Nitrite metabolism
- Nitrate + Reduced thioredoxin → H2O + Nitrite + Oxidized thioredoxin in the cytoplasm. NTRARz, no gene assigned.

Anaplerotic Reactions
- H2O + Diphosphate → H+ + 2 Phosphate in the cytoplasm. Inorganic diphosphatase (EC 3.6.1.1), no gene assigned.
- CO2 + H2O + Phosphoenolpyruvate → H+ + Oxaloacetate + Phosphate in the cytoplasm. Phosphoenolpyruvate carboxylase (EC 4.1.1.31), no gene assigned.

Tryptophan metabolism
- 2-Oxoglutarate + L-Tryptophan → L-Glutamate + Indolepyruvate in the cytoplasm. Tryptophan transaminase (EC 2.6.1.27), no gene assigned.

Valine, leucine, and isoleucine metabolism
- 3-Methyl-2-oxobutanoate + H+ + Lipoamide → S-(2-Methylpropanoyl)-dihydrolipoamide + CO2 in the cytoplasm. 3-Methyl-2-oxobutanoate:lipoamide oxidoreductase(decarboxylating and acceptor-2-methylpropanoylating) (EC 1.2.4.4), no gene assigned.

Lipid Metabolism
- (S)-3-Methyl-2-oxopentanoate + H+ + Lipoamide → S-(2-Methylbutanoyl)-dihydrolipoamide + CO2 in the cytoplasm. 3-Methyl-2-oxopentanoate:lipoamide oxidoreductase(decarboxylating and acceptor-2-methylpropanoylating) (EC 1.2.4.4), no gene assigned.

Translation
- 2 H+ + Alpha-D-Ribose 5-phosphate + Uracil → H2O + Pseudouridine 5 phosphate C9H11N2O9P in the cytoplasm. Pseudouridylate synthase, no gene assigned.

Central Metabolism
- FAD + Glycerol 3-phosphate → Dihydroxyacetone phosphate + FADH2 in the cytoplasm. Glycerol-3-phosphate dehydrogenase (FAD) (EC 1.1.5.3, 1.1.99.5), no gene assigned.

Thiamin Biosynthesis
- L-Cysteine + 1-deoxy-D-xylulose + L-Tyrosine → 4-Hydroxy-benzyl alcohol + 4-Methyl-5-(2-hydroxyethyl)-thiazole + CO2 + H2O + H+ + Ammonium + Pyruvate in the cytoplasm. THZSN, no gene assigned.

Aromatic Compound degradation
- 3-Oxopimeloyl-CoA + CoA → Acetyl-CoA + Glutaryl-CoA mitochondria + 5 H+ in the cytoplasm. Oxopimelylcoa:glutarylcoa acyltransferase (EC 2.3.1.16), no gene assigned.

N-Glycan biosynthesis
- Dolichol phosphate C15H27O4P + GDP-D-mannose → Dolichyl phosphate D mannose + GDP in the cytoplasm. Dolichyl-phosphate beta-D-mannosyltransferase, no gene assigned.

Alternate Carbon, Butanediol Metabolism
- R Acetoin + CoA + NAD+ → Acetaldehyde + Acetyl-CoA + H+ + NADH in the cytoplasm. Acetoin dehydrogenase, no gene assigned.

Citrate cycle (TCA cycle)
- Isocitrate + NADP+ → Oxalatosuccinate(3-) + H+ + NADPH in the cytoplasm. Isocitrate:NADP+ oxidoreductase (decarboxylating) Citrate cycle (TCA cycle) EC:1.1.1.42, encoded by NBO_4g0071 or NBO_6g0113 or NBO_14g0007 or NBO_431g0001 or NBO_1086g0001.

Vitamins and Cofactor Biosynthesis
- CoA + H2O → 2 H+ + Pantetheine 4'-phosphate + Adenosine 3',5'-bisphosphate in the cytoplasm. Acyl Carrier Protein Synthase (EC 3.6.1.-), encoded by NBO_6g0121 or NBO_10g0039 or NBO_10g0092 or NBO_41gi002 or NBO_52g0018 or NBO_52g0030 or NBO_142g0001 or NBO_401g0001 or NBO_441g0001 or NBO_1057g0002 or NBO_1177g0001 or NBO_1278g0002 or NBO_1568g0001.

NAD Metabolism
- H2O + Nicotinate D-ribonucleotide → Nicotinate D-ribonucleoside + Phosphate in the cytoplasm. 5'-nucleotidase (EC 3.1.3.5, 3.1.3.-), encoded by NBO_25g0003 or NBO_514g0006 or NBO_1575g0001.

Glyoxylate and dicarboxylate metabolism
- Glycolate + O2 → Glyoxylate + Hydrogen peroxide in the cytoplasm. Glycolate oxidase (EC 1.1.3.15), encoded by NBO_26g0010.

Porphyrin and chlorophyll metabolism
- 4 Fe2+ + 4 H+ + O2 → 4 Iron (Fe3+) + 2 H2O in the extracellular. Fe(II):oxygen oxidoreductase Porphyrin and chlorophyll metabolism EC:1.16.3.1, encoded by NBO_61g0013 or NBO_74g0007 or NBO_453g0005 or NBO_1174gi001.
- Heme O C49H56FeN4O5 + NADH + O2 → H2O + Heme A C49H55FeN4O6 + NAD+ in the cytoplasm. Heme O monooxygenase  mitochondrial, no gene assigned.

Asparagine metabolism
- L-Asparagine + H2O → L-Aspartate + Ammonium in the extracellular. L asparaginase  extracellular (EC 3.5.1.1, 3.5.5.4, 3.5.1.38), encoded by NBO_118g0002.

Taurine and hypotaurine metabolism
- L-Cysteine + O2 → 3-Sulfino-L-alanine + 2 H+ in the cytoplasm. Cysteine oxidase (EC 1.13.11.20), encoded by NBO_398g0005.

Glycolysis/Gluconeogensis/Butanoate metabolism
- H+ + Pyruvate + Thiamine diphosphate → 2-(alpha-Hydroxyethyl)thiamine diphosphate + CO2 in the cytoplasm. Acetolactate synthase (step 1), no gene assigned.

Channel-type facilitator
- H+ [extracellular] + Potassium [cytoplasm] → H+ [cytoplasm] + Potassium [extracellular]. Potassium transport out via proton antiport, no gene assigned.

Pyruvate metabolism;Glyoxylate metabolism
- 2 Reduced ferredoxin → 2 Oxidized ferredoxin + Hydrogen + 2 H+ in the cytoplasm. (FeFe)-hydrogenase, cytoplasm (EC 1.12.7.2, 1.12.99.-), no gene assigned.

Redox Metabolism
- 2 H+ [cytoplasm] + Menaquinol 8 [cytoplasm] + 0.5 O2 [cytoplasm] → H2O [cytoplasm] + 2 H+ [extracellular] + Menaquinone 8 [cytoplasm]. CYTBD2, no gene assigned.

Quinone Biosynthesis
- 2-Octaprenyl-6-hydroxyphenol (5 repeating units) + S-Adenosyl-L-methionine → 2-Octaprenyl-6-methoxyphenol (5 repeating units) + S-Adenosyl-L-homocysteine + H+ in the cytoplasm. OHPHM6n, no gene assigned.

Glycolysis / Gluconeogenesis;Alanine and aspartate metabolism
- 2-(alpha-Hydroxyethyl)thiamine diphosphate + Lipoamide → S-Acetyldihydrolipoamide + Thiamine diphosphate in the cytoplasm. Pyruvate dehydrogenase (lipoamide), chloroplast irreversible (EC 1.2.4.1), no gene assigned.

Phenylalanine, tyrosine and tryptophan biosynthesis
- Anthranilate + 5-Phospho-alpha-D-ribose 1-diphosphate → H+ + Diphosphate + N-(5-Phospho-D-ribosyl)anthranilate in the cytoplasm. N-(5-Phospho-D-ribosyl)anthranilate:pyrophosphate phosphoribosyl-transferase (EC 2.4.2.18), encoded by NBO_61g0010 or NBO_846gi001.

Starch metabolism
- ATP + D-Glucose 1-phosphate → ADPglucose + Diphosphate in the cytoplasm. Glucose-1-phosphate adenylyltransferase (chloroplast) (EC 2.7.7.27), encoded by NBO_43g0013 or NBO_153g0002 or NBO_671g0001 or NBO_1189gi001.

Lysine metabolism
- H2O + NADP+ + L Saccharopine → L 2 Aminoadipate 6 semialdehyde + L-Glutamate + H+ + NADPH in the cytoplasm. Saccharopine dehydrogenase (NAD, L-glutamate forming), mitochondrial (EC 1.5.1.10, 1.5.1.9), encoded by NBO_70g0006.

Nitrogen metabolism
- 6 Reduced ferredoxin + Nitrite → 6 Oxidized ferredoxin + 2 H2O + 4 H+ + Ammonium in the cytoplasm. Ammonia:ferredoxin oxidoreductase (EC 1.7.7.1), no gene assigned.

Pyruvate metabolism;CO2 fixation
- CoA + 2 Oxidized ferredoxin + 3 H+ + Pyruvate → Acetyl-CoA + CO2 + 2 Reduced ferredoxin in the cytoplasm. Pyruvate synthase (EC 1.2.7.1, 1.2.7.11), no gene assigned.

Carbon fixation
- Dihydroxyacetone phosphate + D-Erythrose 4-phosphate → Sedoheptulose 1,7-bisphosphate in the cytoplasm. Sedoheptulose 1,7-bisphosphate D-glyceraldehyde-3-phosphate-lyase (EC 4.1.2.13), no gene assigned.

Alanine and aspartate metabolism;Nitrogen metabolism
- L-Asparagine + H2O + H+ → L-Aspartate + Ammonium in the cytoplasm. Asparaginase (EC 3.5.1.1, 3.5.5.4, 3.5.1.38), encoded by NBO_118g0002.

Glycoprotein Metabolism
- GDP-D-mannose + alpha D mannosyl 2 beta D mannosyl diacetylchitobiosyldiphosphodolichol → GDP + H+ + alpha D mannosyl 3 beta D mannosyl diacetylchitodiphosphodolichol in the cytoplasm. Glycolipid 1 2 alpha D mannosyltransferase  Golgi apparatus (EC 2.4.1.131), no gene assigned.
- GDP-D-mannose + alpha D mannosyl 3 beta D mannosyl diacetylchitodiphosphodolichol → GDP + H+ + alpha D Mannosyl 4 beta D mannosyl diacetylchitobiosyldiphosphodolichol in the cytoplasm. Glycolipid 1 2 alpha D mannosyltransferase  Golgi apparatus (EC 2.4.1.131), no gene assigned.

Murein Recycling
- H2O + Two disacharide linked murein units, tripeptide crosslinked tripeptide (A2pm->A2pm) (middle of chain) → Two linked disacharide tripeptide murein units (uncrosslinked, middle of chain) in the extracellular. Murein L,D-endopeptidase (murein3px3p) (periplasm), no gene assigned.
- H2O + Two disacharide linked murein units, pentapeptide corsslinked tripeptide (A2pm->A2pm) (middle of chain) → Two linked disacharide pentapeptide and tripeptide murein units (uncrosslinked, middle of chain) in the extracellular. Murein L,D-endopeptidase (murein5px3p) (periplasm), no gene assigned.

Vitamins & Cofactor Biosynthesis
- L-Malate + NADP+ → H+ + NADPH + Oxaloacetate in the cytoplasm. MDHy (EC 1.1.1.299, 1.1.1.82), no gene assigned.

Glycine, serine and threonine metabolism;Lysine biosynthesis
- 4-Phospho-L-aspartate + H+ + NADPH → L-Aspartate 4-semialdehyde + NADP+ + Phosphate in the cytoplasm. Aspartate-semialdehyde dehydrogenase (EC 1.2.1.11), no gene assigned.

Glucan Metabolism
- Beta-1,3/1,4-glucan (Barley, n=6, Glc beta1->3,4 Glc) + 5 H2O → 6 D-Glucose in the cytoplasm. Glucan hydrolysis by beta-1,4- and beta-1,3 glucosidase, no gene assigned.

Citric Acid Cycle
- Acetyl-CoA + H2O + Oxaloacetate → Citrate + CoA + H+ in the cytoplasm. Citrate synthase (EC 2.3.3.16, 2.3.3.1, 2.3.3.3), no gene assigned.
- Fumarate + H2O → L-Malate in the cytoplasm. Fumarase (EC 4.2.1.2), no gene assigned.

Sulfur metabolism
- H2O + O2 + Sulfite → Hydrogen peroxide + H+ + Sulfate in the cytoplasm. Sulfite oxidase (EC 1.8.3.1), no gene assigned.

One carbon pool by folate
- N2-Formyl-N1-(5-phospho-D-ribosyl)glycinamide + 3 H+ + 5,6,7,8-Tetrahydrofolate → N1-(5-Phospho-D-ribosyl)glycinamide + H2O + 5,10-Methenyltetrahydrofolate in the cytoplasm. N2-Formyl-N1-(5-phospho-D-ribosyl)glycinamide formyltransferase, mitochondria (EC 2.1.2.2), no gene assigned.